KBase model GCF_001318345.1: Arginine and proline metabolism
Organism: Bacteroides cellulosilyticus
17 reactions and 12 genes.
The model file names no subsystems; reactions are grouped by the subsystem or pathway that their identifiers have in BiGG, VMH, KEGG or MetaCyc, so a group may be only a fragment of its pathway.

- Acetyl-CoA + Spermidine -> CoA + H+ + N8-Acetylspermidine in the cytosol. Spermidine acetyltransferase (N8) (EC 2.3.1.57), encoded by BcellWH2_RS02195.
- L-Arginine + H+ -> CO2 + Agmatine in the cytosol. L-arginine carboxy-lyase (agmatine-forming) (EC 4.1.1.19), encoded by BcellWH2_RS11775.
- H2O + Agmatine -> NH3 + N-Carbamoylputrescine in the cytosol. Agmatine iminohydrolase (EC 3.5.3.12), encoded by BcellWH2_RS26085.
- ATP + N-Acetyl-L-glutamate <-> ADP + n-acetylglutamyl-phosphate in the cytosol. ATP:N-acetyl-L-glutamate 5-phosphotransferase (EC 2.7.2.8), encoded by BcellWH2_RS11770.
- NADPH + H+ + n-acetylglutamyl-phosphate -> NADP + Phosphate + 2-Acetamido-5-oxopentanoate in the cytosol. N-acetyl-L-glutamate-5-semialdehyde:NADP+ 5-oxidoreductase (phosphrylating) (EC 1.2.1.38), encoded by BcellWH2_RS10125.
- 2-Oxoglutarate + N-Acetylornithine <-> L-Glutamate + 2-Acetamido-5-oxopentanoate in the cytosol. N2-Acetyl-L-ornithine:2-oxoglutarate aminotransferase (EC 2.6.1.11), encoded by BcellWH2_RS10130.
- ATP + L-Glutamate <-> ADP + L-Glutamyl 5-phosphate in the cytosol. ATP:L-glutamate 5-phosphotransferase (EC 2.7.2.11), encoded by BcellWH2_RS10360.
- NADPH + H+ + L-Glutamyl 5-phosphate -> NADP + Phosphate + L-Glutamate5-semialdehyde in the cytosol. L-glutamate-5-semialdehyde:NADP+ 5-oxidoreductase (phosphorylating) (EC 1.2.1.41), encoded by BcellWH2_RS10445.
- L-Glutamate5-semialdehyde -> H2O + H+ + 1-Pyrroline-5-carboxylate in the cytosol. L-glutamate 5-semialdehyde dehydratase (spontaneous), no gene assigned.
- NADP + L-Proline <-> NADPH + 2 H+ + 1-Pyrroline-5-carboxylate in the cytosol. L-Proline:NADP+ 5-oxidoreductase (EC 1.5.1.2), encoded by BcellWH2_RS10135.
- NAD + L-Proline <-> NADH + 2 H+ + 1-Pyrroline-5-carboxylate in the cytosol. L-Proline:NAD+ 5-oxidoreductase (EC 1.5.1.2), encoded by BcellWH2_RS10135.
- L-Glutamate + L-Glutamate5-semialdehyde -> 2-Oxoglutarate + Ornithine in the cytosol. L-Ornithine:2-oxo-acid aminotransferase (EC 2.6.1.13), no gene assigned.
- H2O + N-Acetylornithine <-> Acetate + Ornithine in the cytosol. N2-Acetyl-L-ornithine amidohydrolase (EC 3.5.1.14, 3.5.1.16), encoded by BcellWH2_RS11150.
- Ornithine + Carbamoylphosphate -> Phosphate + H+ + Citrulline in the cytosol. Carbamoyl-phosphate:L-ornithine carbamoyltransferase (EC 2.1.3.3), no gene assigned.
- Ornithine + H+ -> CO2 + Putrescine in the cytosol. L-ornithine carboxy-lyase (putrescine-forming) (EC 4.1.1.17), no gene assigned.
- H2O + L-Arginine -> Ornithine + Urea in the cytosol. L-Arginine amidinohydrolase (EC 3.5.3.1), encoded by BcellWH2_RS23105.
- Carbamoylphosphate + N-Acetylornithine -> Phosphate + H+ + N-Acetyl-L-citrulline in the cytosol. carbamoyl-phosphate:N2-acetyl-L-ornithine carbamoyltransferase (EC 2.1.3.9), encoded by BcellWH2_RS10450.

Genes: BcellWH2_RS10360, BcellWH2_RS02195, BcellWH2_RS10130, BcellWH2_RS11775, BcellWH2_RS11770, BcellWH2_RS23105, BcellWH2_RS10135, BcellWH2_RS10450, BcellWH2_RS11150, BcellWH2_RS10445, BcellWH2_RS10125, BcellWH2_RS26085